One subsystem of AGORA2 Vibrio parahaemolyticus AN 5034, a genome-scale metabolic model of Vibrio parahaemolyticus AN 5034, version 2.01: 13 reactions and 11 genes.

1. ATP:Pantothenate 4-Phosphotransferase, EC 2.7.1.33
   ATP + pantetheine <-> ADP + H+ + Pantetheine 4-phosphate  (cytosol)
   Genes: 563773.3.1093_7.peg
   MetaNetX MNXR5843

2. Phosphopantetheine Adenylyltransferase (Ec 2.7.7.3)
   ATP + H+ + Pantetheine 4-phosphate -> Dephospho-CoA + Diphosphate  (cytosol)
   Genes: 563773.3.1681_15.peg
   MetaNetX MNXR4514

3. Dephospho Coenzyme A Kinase, EC 2.7.1.24
   ATP + Dephospho-CoA -> ADP + CoA + H+  (cytosol)
   Genes: 563773.3.2823_12.peg
   Rhea 18248; KEGG R00130; MetaNetX MNXR97762

4. 2 dehydropantoate formaldehyde lyase 3 methyl 2 oxobutanoate forming
   2-Dehydropantoate <-> 3-methyl-2-oxobutanoate + formaldehyde  (cytosol)
   Genes: VIPARAN5034_RS09795
   MetaNetX MNXR7147

5. 3-methyl-2-oxobutanoate hydroxymethyltransferase, EC 2.1.2.11
   3-methyl-2-oxobutanoate + H2O + 5,10-Methylenetetrahydrofolate -> 2-Dehydropantoate + 5,6,7,8-Tetrahydrofolate  (cytosol)
   Genes: 563773.3.2842.peg
   MetaNetX MNXR3626

6. 2-dehydropantoate 2-reductase, EC 1.1.1.169
   2-Dehydropantoate + H+ + NADPH -> NADP+ + (R)-Pantoate  (cytosol)
   Genes: 563773.3.578.peg

7. pantothenate synthase, EC 6.3.2.1
   beta-alanine + ATP + (R)-Pantoate -> AMP + H+ + (R)-Pantothenate + Diphosphate  (cytosol)
   Genes: 563773.3.2841.peg
   MetaNetX MNXR4088

8. Pantothenate Kinase, EC 2.7.1.33
   ATP + (R)-Pantothenate -> D-4-Phosphopantothenate + ADP + H+  (cytosol)
   Genes: 563773.3.1093_7.peg
   Rhea 16376; KEGG R03018; MetaNetX MNXR103050

9. Phosphopantothenate-Cysteine Ligase, EC 6.3.2.-, 6.3.2.5
   D-4-Phosphopantothenate + ATP + L-cysteine -> N-((R)-4-Phosphopantothenoyl)-L-cysteine + AMP + H+ + Diphosphate  (cytosol)
   Genes: VIPARAN5034_RS08350
   Rhea 25159; KEGG R04230; MetaNetX MNXR103120

10. Phosphopantothenoylcysteine Decarboxylase, EC 4.1.1.36
   N-((R)-4-Phosphopantothenoyl)-L-cysteine + H+ -> CO2 + Pantetheine 4-phosphate  (cytosol)
   Genes: 563773.3.1673.peg
   Rhea 16796; KEGG R03269; MetaNetX MNXR103098

11. (R)-4-Phosphopantothenate:L-Cysteine Ligase Ec:6.3.2.5
   D-4-Phosphopantothenate + CTP + L-cysteine -> N-((R)-4-Phosphopantothenoyl)-L-cysteine + CMP + H+ + Diphosphate  (cytosol)
   Genes: 563773.3.1673.peg
   MetaNetX MNXR4400

12. acyl-carrier protein synthase, EC 2.7.8.7
   apoprotein + CoA -> acyl carrier protein + H+ + adenosine 3,5-bismonophosphate(4-)  (cytosol)
   Genes: VIPARAN5034_RS14060
   MetaNetX MNXR81542

13. [acyl-carrier-protein] phosphodiesterase, EC 3.1.4.14
   acyl carrier protein + H2O -> apoprotein + H+ + Pantetheine 4-phosphate  (cytosol)
   Genes: VIPARAN5034_RS07210
   MetaNetX MNXR81549

Subsystem: CoA synthesis